Aminobenzoate degradation in Nostoc punctiforme (strain ATCC 29133 / PCC 73102)
Subsystem of Path2Models BMID000000140371, a genome-scale metabolic model of Nostoc punctiforme (strain ATCC 29133 / PCC 73102). It holds 8 reactions and 9 genes.
The model assigns no subsystems; reactions are grouped by the KEGG pathway of their KEGG reaction, so a group may be only a fragment of its pathway. Arrows are two-way because the pipeline did not curate directions.

1. 4-Nitrophenyl phosphate phosphohydrolase, EC 3.1.3.1, 3.1.3.2, 3.1.3.41
   H2O + 4-nitrophenyl phosphate <=> H(+) + 4-nitrophenolate + phosphate  (intracellular)
   Genes: Npun_F1317 or Npun_R0280 or Npun_R3764

2. Benzoyl phosphate phosphohydrolase, EC 3.6.1.7
   H2O + Benzoyl phosphate <=> 2 H(+) + benzoate + phosphate  (intracellular)
   Genes: Npun_F1030

3. Acylamide aminohydrolase, EC 3.5.1.13, 3.5.1.4, 3.5.5.1
   H2O + benzamide <=> NH4(+) + benzoate  (intracellular)
   Genes: Npun_R4994

4. benzoylformate carboxy-lyase (benzaldehyde-forming), EC 4.1.1.7
   H(+) + phenylglyoxylate <=> CO(2) + benzaldehyde  (intracellular)
   Genes: Npun_R2059

5. 4-Hydroxybenzoylformate carboxy-lyase, EC 4.1.1.7
   H(+) + 4-hydroxyphenylglyoxylate <=> CO(2) + 4-hydroxybenzaldehyde  (intracellular)
   Genes: Npun_R2059

6. vanillin:NAD oxidoreductase, EC 1.2.1.67
   H2O + vanillin + NAD(+) <=> 2 H(+) + NADH(2-) + vanillate  (intracellular)
   Genes: MetaCyc_GJNP_1184_MONOMER

7. vanillate:oxygen oxidoreductase (demethylating), EC 1.14.13.82
   H2O + 3,4-dihydroxybenzoate + formaldehyde + NAD(+) <=> H(+) + NADH(2-) + dioxygen + vanillate  (intracellular)
   Genes: MetaCyc_GJNP_1821_MONOMER or MetaCyc_GJNP_4573_MONOMER

8. (S)-3-Hydroxybutanoyl-CoA hydro-lyase, EC 4.2.1.-, 4.2.1.116, 4.2.1.17, 4.2.1.55
   H2O + crotonoyl-CoA(4-) <=> (S)-3-hydroxybutanoyl-CoA(4-)  (intracellular)

Genes: Npun_F1317, Npun_R0280, Npun_R3764, Npun_F1030, Npun_R4994, Npun_R2059, MetaCyc_GJNP_1184_MONOMER, MetaCyc_GJNP_1821_MONOMER, MetaCyc_GJNP_4573_MONOMER